A KEGG organism pathway
Organism: Halomonas sp. SF2003 (Prokaryotes > Bacteria > other Gammaproteobacteria > Halomonas)
Projected from a reference pathway through KEGG orthologs, so not all of it need apply to this organism.

## Reactions
UDP-N-acetyl-alpha-D-glucosamine => UDP-N-acetyl-3-(1-carboxyvinyl)-D-glucosamine. Phosphoenolpyruvate + UDP-N-acetyl-alpha-D-glucosamine <=> UDP-N-acetyl-3-(1-carboxyvinyl)-D-glucosamine + Orthophosphate (R00660, EC 2.5.1.7). Catalysed by UDP-N-acetylglucosamine 1-carboxyvinyltransferase: murA (C8233_07585).
UDP-N-acetyl-3-(1-carboxyvinyl)-D-glucosamine => UDP-N-acetylmuramate. UDP-N-acetylmuramate + NAD+ <=> UDP-N-acetyl-3-(1-carboxyvinyl)-D-glucosamine + NADH + H+ (R03191, EC 1.3.1.98). Catalysed by UDP-N-acetylmuramate dehydrogenase: C8233_06675.
UDP-N-acetylmuramate => UDP-N-acetylmuramoyl-L-alanine. ATP + UDP-N-acetylmuramate + L-Alanine <=> ADP + Orthophosphate + UDP-N-acetylmuramoyl-L-alanine (R03193, EC 6.3.2.8). Catalysed by UDP-N-acetylmuramate--alanine ligase: C8233_07440.
UDP-N-acetylmuramoyl-L-alanine => UDP-N-acetylmuramoyl-L-alanyl-D-glutamate. ATP + UDP-N-acetylmuramoyl-L-alanine + D-Glutamate <=> ADP + Orthophosphate + UDP-N-acetylmuramoyl-L-alanyl-D-glutamate (R02783, EC 6.3.2.9). Catalysed by UDP-N-acetylmuramoylalanine--D-glutamate ligase: murD (C8233_07455).
UDP-N-acetylmuramoyl-L-alanyl-gamma-D-glutamyl-L-lysine + D-Alanyl-D-alanine => UDPMurNAc(oyl-L-Ala-D-gamma-Glu-L-Lys-D-Ala-D-Ala). ATP + UDP-N-acetylmuramoyl-L-alanyl-gamma-D-glutamyl-L-lysine + D-Alanyl-D-alanine <=> ADP + Orthophosphate + UDPMurNAc(oyl-L-Ala-D-gamma-Glu-L-Lys-D-Ala-D-Ala) (R04573, EC 6.3.2.10). Catalysed by UDP-N-acetylmuramoyl-tripeptide--D-alanyl-D-alanine ligase: C8233_07465.
UDPMurNAc(oyl-L-Ala-D-gamma-Glu-L-Lys-D-Ala-D-Ala) + di-trans,poly-cis-Undecaprenyl phosphate => MurAc(oyl-L-Ala-D-gamma-Glu-L-Lys-D-Ala-D-Ala)-diphospho-undecaprenol. UDPMurNAc(oyl-L-Ala-D-gamma-Glu-L-Lys-D-Ala-D-Ala) + di-trans,poly-cis-Undecaprenyl phosphate <=> UMP + MurAc(oyl-L-Ala-D-gamma-Glu-L-Lys-D-Ala-D-Ala)-diphospho-undecaprenol (R05629, EC 2.7.8.13). Catalysed by phospho-N-acetylmuramoyl-pentapeptide-transferase: C8233_07460.
MurAc(oyl-L-Ala-D-gamma-Glu-L-Lys-D-Ala-D-Ala)-diphospho-undecaprenol => Undecaprenyl-diphospho-N-acetylmuramoyl-(N-acetylglucosamine)-L-alanyl-gamma-D-glutamyl-L-lysyl-D-alanyl-D-alanine. MurAc(oyl-L-Ala-D-gamma-Glu-L-Lys-D-Ala-D-Ala)-diphospho-undecaprenol + UDP-N-acetyl-alpha-D-glucosamine <=> Undecaprenyl-diphospho-N-acetylmuramoyl-(N-acetylglucosamine)-L-alanyl-gamma-D-glutamyl-L-lysyl-D-alanyl-D-alanine + UDP (R05662, EC 2.4.1.227). Catalysed by UDP-N-acetylglucosamine--N-acetylmuramyl-(pentapeptide) pyrophosphoryl-undecaprenol N-acetylglucosamine transferase: murG (C8233_07445).
UDP-N-acetylmuramoyl-L-alanyl-D-glutamate => UDP-N-acetylmuramoyl-L-alanyl-gamma-D-glutamyl-meso-2,6-diaminopimelate. ATP + UDP-N-acetylmuramoyl-L-alanyl-D-glutamate + meso-2,6-Diaminoheptanedioate <=> ADP + Orthophosphate + UDP-N-acetylmuramoyl-L-alanyl-gamma-D-glutamyl-meso-2,6-diaminopimelate (R02788, EC 6.3.2.13). Catalysed by UDP-N-acetylmuramoyl-L-alanyl-D-glutamate--2,6-diaminopimelate ligase: C8233_07470.
UDP-N-acetylmuramoyl-L-alanyl-gamma-D-glutamyl-meso-2,6-diaminopimelate + D-Alanyl-D-alanine => UDP-N-acetylmuramoyl-L-alanyl-D-glutamyl-6-carboxy-L-lysyl-D-alanyl-D-alanine. ATP + UDP-N-acetylmuramoyl-L-alanyl-gamma-D-glutamyl-meso-2,6-diaminopimelate + D-Alanyl-D-alanine <=> ADP + Orthophosphate + UDP-N-acetylmuramoyl-L-alanyl-D-glutamyl-6-carboxy-L-lysyl-D-alanyl-D-alanine (R04617, EC 6.3.2.10). Catalysed by UDP-N-acetylmuramoyl-tripeptide--D-alanyl-D-alanine ligase: C8233_07465.
UDP-N-acetylmuramoyl-L-alanyl-D-glutamyl-6-carboxy-L-lysyl-D-alanyl-D-alanine + di-trans,poly-cis-Undecaprenyl phosphate => Undecaprenyl-diphospho-N-acetylmuramoyl-L-alanyl-D-glutamyl-meso-2,6-diaminopimeloyl-D-alanyl-D-alanine. UDP-N-acetylmuramoyl-L-alanyl-D-glutamyl-6-carboxy-L-lysyl-D-alanyl-D-alanine + di-trans,poly-cis-Undecaprenyl phosphate <=> UMP + Undecaprenyl-diphospho-N-acetylmuramoyl-L-alanyl-D-glutamyl-meso-2,6-diaminopimeloyl-D-alanyl-D-alanine (R05630, EC 2.7.8.13). Catalysed by phospho-N-acetylmuramoyl-pentapeptide-transferase: C8233_07460.
Undecaprenyl-diphospho-N-acetylmuramoyl-L-alanyl-D-glutamyl-meso-2,6-diaminopimeloyl-D-alanyl-D-alanine => Undecaprenyl-diphospho-N-acetylmuramoyl-(N-acetylglucosamine)-L-alanyl-D-glutamyl-meso-2,6-diaminopimeloyl-D-alanyl-D-alanine. Undecaprenyl-diphospho-N-acetylmuramoyl-L-alanyl-D-glutamyl-meso-2,6-diaminopimeloyl-D-alanyl-D-alanine + UDP-N-acetyl-alpha-D-glucosamine <=> Undecaprenyl-diphospho-N-acetylmuramoyl-(N-acetylglucosamine)-L-alanyl-D-glutamyl-meso-2,6-diaminopimeloyl-D-alanyl-D-alanine + UDP (R05032, EC 2.4.1.227). Catalysed by UDP-N-acetylglucosamine--N-acetylmuramyl-(pentapeptide) pyrophosphoryl-undecaprenol N-acetylglucosamine transferase: murG.
UDP-N-acetyl-3-(1-carboxyvinyl)-D-glucosamine => UDP-N-acetylmuramate. UDP-N-acetylmuramate + NADP+ <=> UDP-N-acetyl-3-(1-carboxyvinyl)-D-glucosamine + NADPH + H+ (R03192, EC 1.3.1.98). Catalysed by UDP-N-acetylmuramate dehydrogenase: C8233_06675.
D-Alanine <=> D-Alanyl-D-alanine. ATP + 2 D-Alanine <=> ADP + Orthophosphate + D-Alanyl-D-alanine (R01150, EC 6.3.2.4). Catalysed by D-alanine-D-alanine ligase: C8233_07435.
trans,trans-Farnesyl diphosphate => di-trans,poly-cis-Undecaprenyl diphosphate. trans,trans-Farnesyl diphosphate + 8 Isopentenyl diphosphate <=> di-trans,poly-cis-Undecaprenyl diphosphate + 8 Diphosphate (R06447, EC 2.5.1.31). Catalysed by undecaprenyl diphosphate synthase: uppS (C8233_12945).
di-trans,poly-cis-Undecaprenyl diphosphate => di-trans,poly-cis-Undecaprenyl phosphate. di-trans,poly-cis-Undecaprenyl diphosphate + H2O <=> di-trans,poly-cis-Undecaprenyl phosphate + Orthophosphate (R05627, EC 3.6.1.27). Catalysed by undecaprenyl-diphosphatase: C8233_13820; undecaprenyl-diphosphatase: C8233_05160.

## Other genes on the map
C8233_08985: monofunctional biosynthetic peptidoglycan transglycosylase [K03814; EC 2.4.99.28]
C8233_13165: penicillin-binding protein 1A [K05366; EC 2.4.99.28, 3.4.16.4]
ftsW (C8233_07450): putative lipid II flippase FtsW [K03588; EC 2.4.99.28]
C8233_06935: rod shape-determining protein RodA [K05837; EC 2.4.99.28]
mrdA (C8233_06940): penicillin-binding protein 2 [K05515; EC 3.4.16.4]
C8233_07475: penicillin-binding protein 2 [K03587; EC 3.4.16.4]
C8233_06920: serine-type D-Ala-D-Ala carboxypeptidase [K07258; EC 3.4.16.4]
dacB (C8233_13405): D-alanyl-D-alanine carboxypeptidase/D-alanyl-D-alanine-endopeptidase [K07259; EC 3.4.16.4, 3.4.21.-]

Name of this pathway: Peptidoglycan biosynthesis - Halomonas sp. SF2003
KEGG pathway haf00550
Class: Metabolism > Glycan biosynthesis and metabolism

Peptidoglycan is a macromolecule made of long aminosugar strands cross-linked by short peptides. It forms the cell wall in bacteria surrounding the cytoplasmic membrane. The glycan strands are typically comprised of repeating N-acetylglucosamine (GlcNAc) and N-acetylmuramic acid (MurNAc) disaccharides. Each MurNAc is linked to a peptide of three to five amino acid residues. Disaccharide subunits are first assembled on the cytoplasmic side of the bacterial membrane on a polyisoprenoid anchor (lipid I and II). Polymerization of disaccharide subunits by transglycosylases and cross-linking of glycan strands by transpeptidases occur on the other side of the membrane. Bacterial cell wall biosynthesis inhibitors form a major class of antibiotics.
